A KEGG organism pathway
Organism: Salmonella enterica subsp. enterica serovar Gallinarum/pullorum RKS5078 (Prokaryotes > Bacteria > Enterobacteria > Salmonella)
Genes are placed on KEGG's reference pathway by orthology. The organism may not use every step.

## Reactions
- Cyclohexane-1-carboxylate => trans-4-Hydroxycyclohexanecarboxylate. Cyclohexane-1-carboxylate + 2 Reduced ferredoxin + Oxygen + 2 H+ <=> trans-4-Hydroxycyclohexanecarboxylate + 2 Oxidized ferredoxin + H2O (R13327, EC 1.14.15.40). Catalysed by ferredoxin, 2Fe-2S: fdx (SPUL_0338).
- 3-Oxoadipyl-CoA => Succinyl-CoA + Acetyl-CoA. Succinyl-CoA + Acetyl-CoA <=> CoA + 3-Oxoadipyl-CoA (R00829, EC 2.3.1.16). Catalysed by acetyl-CoA acyltransferase: yfcY (SPUL_0495), fadA (SPUL_3450).
- 3-Hydroxypimeloyl-CoA => 3-Oxopimeloyl-CoA. 3-Hydroxypimeloyl-CoA + NAD+ <=> 3-Oxopimeloyl-CoA + NADH + H+ (R05305, EC 1.1.1.35). Catalysed by 3-hydroxyacyl-CoA dehydrogenase / enoyl-CoA hydratase / 3-hydroxybutyryl-CoA epimerase: yfcX (SPUL_0496); 3-hydroxyacyl-CoA dehydrogenase / enoyl-CoA hydratase / 3-hydroxybutyryl-CoA epimerase / enoyl-CoA isomerase: fadB (SPUL_3449).
- 3-Oxopimeloyl-CoA => Glutaryl-CoA. 3-Oxopimeloyl-CoA + CoA <=> Glutaryl-CoA + Acetyl-CoA (R05586, EC 2.3.1.16). Catalysed by acetyl-CoA acyltransferase: yfcY, fadA.
- Crotonoyl-CoA => (S)-3-Hydroxybutanoyl-CoA. (S)-3-Hydroxybutanoyl-CoA <=> Crotonoyl-CoA + H2O (R03026, EC 4.2.1.17). Catalysed by 3-hydroxyacyl-CoA dehydrogenase / enoyl-CoA hydratase / 3-hydroxybutyryl-CoA epimerase: yfcX; 3-hydroxyacyl-CoA dehydrogenase / enoyl-CoA hydratase / 3-hydroxybutyryl-CoA epimerase / enoyl-CoA isomerase: fadB.
- Acetoacetyl-CoA => Acetyl-CoA. 2 Acetyl-CoA <=> CoA + Acetoacetyl-CoA (R00238, EC 2.3.1.16, 2.3.1.9). Catalysed by acetyl-CoA C-acetyltransferase: yqeF (SPUL_3032); acetyl-CoA acyltransferase: yfcY, fadA.
- Glutaconyl-1-CoA => Crotonoyl-CoA. Glutaconyl-1-CoA <=> Crotonoyl-CoA + CO2 (R03028, EC 1.3.8.6, 7.2.4.5). Catalysed by carboxybiotin decarboxylase: SPUL_0058, SPUL_2208, SPUL_3361.
- 3-Hydroxybenzoate => 2,5-Dihydroxybenzoate. 3-Hydroxybenzoate + Oxygen + NADH + H+ <=> 2,5-Dihydroxybenzoate + NAD+ + H2O (R02589, EC 1.14.13.24). Catalysed by 3-hydroxybenzoate 6-monooxygenase: SPUL_0714.

Name of this pathway: Benzoate degradation - Salmonella enterica subsp. enterica serovar Gallinarum/pullorum RKS5078
KEGG pathway sel00362
Class: Metabolism > Xenobiotics biodegradation and metabolism
